A KEGG organism pathway
Organism: Mesorhizobium sp. AR10 (Prokaryotes > Bacteria > Alphaproteobacteria > Mesorhizobium)
The steps and any description are KEGG's general ones. This genome's genes are matched to them by orthology.
Only part of this genome's gene assignments is listed here. (part 1 of 2)

[Reaction sequence 1 (genes listed for only part of it)]
1) D-Fructose 6-phosphate + D-Glyceraldehyde 3-phosphate <=> D-Erythrose 4-phosphate + D-Xylulose 5-phosphate (R01067, EC 2.2.1.1). Catalysed by transketolase: tkt (LHFGNBLO_001572).
2) D-Erythrose 4-phosphate + D-Fructose 6-phosphate <=> Sedoheptulose 7-phosphate + D-Glyceraldehyde 3-phosphate. Sedoheptulose 7-phosphate + D-Glyceraldehyde 3-phosphate <=> D-Erythrose 4-phosphate + D-Fructose 6-phosphate (R08575, EC 2.2.1.2). Catalysed by transaldolase: fsa (LHFGNBLO_001309).
3) Sedoheptulose 7-phosphate + D-Glyceraldehyde 3-phosphate <=> D-Ribose 5-phosphate + D-Xylulose 5-phosphate (R01641, EC 2.2.1.1). Catalysed by transketolase: tkt.
4) D-Xylulose 5-phosphate <=> D-Ribulose 5-phosphate. Reaction R01529.
5) D-Ribulose 5-phosphate <=> D-Ribose 5-phosphate. D-Ribose 5-phosphate <=> D-Ribulose 5-phosphate (R01056, EC 5.3.1.6). Catalysed by ribose 5-phosphate isomerase A: rpiA (LHFGNBLO_003976).

[Reaction sequence 2 (genes listed for only part of it)]
1) beta-D-Glucose 6-phosphate <=> D-Glucono-1,5-lactone 6-phosphate. Reaction R02736.
2) D-Glucono-1,5-lactone 6-phosphate <=> 6-Phospho-D-gluconate. D-Glucono-1,5-lactone 6-phosphate + H2O <=> 6-Phospho-D-gluconate (R02035, EC 3.1.1.31). Catalysed by 6-phosphogluconolactonase: pgl (LHFGNBLO_005908).
3) 6-Phospho-D-gluconate <=> 2-Dehydro-3-deoxy-6-phospho-D-gluconate. 6-Phospho-D-gluconate <=> 2-Dehydro-3-deoxy-6-phospho-D-gluconate + H2O (R02036, EC 4.2.1.12). Catalysed by phosphogluconate dehydratase: edd (LHFGNBLO_005909).
4) 2-Dehydro-3-deoxy-6-phospho-D-gluconate <=> D-Glyceraldehyde 3-phosphate + Pyruvate (R05605, EC 4.1.2.14). Catalysed by 2-dehydro-3-deoxyphosphogluconate aldolase / (4S)-4-hydroxy-2-oxoglutarate aldolase: LHFGNBLO_002252.

[Reaction sequence 3 (genes listed for only part of it)]
1) Nitrate <=> Nitrite. Reaction R00791 or R00794 or R00796 or R00798.
2) Nitrite <=> Ammonia. Ammonia + 3 NAD+ + 2 H2O <=> Nitrite + 3 NADH + 3 H+ (R00787, EC 1.7.1.4). Catalysed by nitrite reductase [NAD(P)H] small subunit: nirD (LHFGNBLO_004464); nitrite reductase [NAD(P)H] large subunit: nirB (LHFGNBLO_004465). Alternatively: Ammonia + 3 NADP+ + 2 H2O <=> Nitrite + 3 NADPH + 3 H+ (R00789, EC 1.7.1.4). Catalysed by nitrite reductase [NAD(P)H] small subunit: nirD; nitrite reductase [NAD(P)H] large subunit: nirB.

[Reaction sequence 4]
1) (S)-Malate <=> Pyruvate + CO2. (S)-Malate + NADP+ <=> Pyruvate + CO2 + NADPH + H+ (R00216, EC 1.1.1.40). Catalysed by malate dehydrogenase (oxaloacetate-decarboxylating)(NADP+): LHFGNBLO_004178.
2) Pyruvate <=> Phosphoenolpyruvate. ATP + Pyruvate + Orthophosphate <=> AMP + Phosphoenolpyruvate + Diphosphate (R00206, EC 2.7.9.1). Catalysed by pyruvate, orthophosphate dikinase: ppdK (LHFGNBLO_005382).

[Reaction sequence 5 (genes listed for only part of it)]
1) CO2 + D-Ribulose 1,5-bisphosphate <=> 3-Phospho-D-glycerate. Reaction R00024.
2) 3-Phospho-D-glycerate <=> 3-Phospho-D-glyceroyl phosphate. Reaction R01512.
3) 3-Phospho-D-glyceroyl phosphate <=> D-Glyceraldehyde 3-phosphate. D-Glyceraldehyde 3-phosphate + Orthophosphate + NAD+ <=> 3-Phospho-D-glyceroyl phosphate + NADH + H+ (R01061, EC 1.2.1.12). Catalysed by glyceraldehyde 3-phosphate dehydrogenase (phosphorylating): gap (LHFGNBLO_001571).
4) D-Glyceraldehyde 3-phosphate <=> Glycerone phosphate (R01015, EC 5.3.1.1). Catalysed by triosephosphate isomerase (TIM): tpiA (LHFGNBLO_004026).
5) D-Glyceraldehyde 3-phosphate + Glycerone phosphate <=> D-Fructose 1,6-bisphosphate. D-Fructose 1,6-bisphosphate <=> Glycerone phosphate + D-Glyceraldehyde 3-phosphate (R01068, EC 4.1.2.13). Catalysed by fructose-bisphosphate aldolase, class I: LHFGNBLO_001568; fructose-bisphosphate aldolase, class II: fba (LHFGNBLO_005576).
6) D-Fructose 1,6-bisphosphate <=> D-Fructose 6-phosphate. D-Fructose 1,6-bisphosphate + H2O <=> D-Fructose 6-phosphate + Orthophosphate (R00762, EC 3.1.3.11). Catalysed by fructose-1,6-bisphosphatase II / sedoheptulose-1,7-bisphosphatase: glpX (LHFGNBLO_003610).
7) D-Fructose 6-phosphate + D-Glyceraldehyde 3-phosphate <=> D-Erythrose 4-phosphate + D-Xylulose 5-phosphate. Reaction R01067 (tkt), as in step 1 of reaction sequence 1.
8) D-Erythrose 4-phosphate + Glycerone phosphate <=> Sedoheptulose 1,7-bisphosphate. Sedoheptulose 1,7-bisphosphate <=> Glycerone phosphate + D-Erythrose 4-phosphate (R01829, EC 4.1.2.13). Catalysed by fructose-bisphosphate aldolase, class I: LHFGNBLO_001568; fructose-bisphosphate aldolase, class II: fba.
9) From the product of step 7: D-Erythrose 4-phosphate + D-Fructose 6-phosphate <=> Sedoheptulose 7-phosphate + D-Glyceraldehyde 3-phosphate. Reaction R08575 (fsa), as in step 2 of reaction sequence 1.
10) From the product of step 8: Sedoheptulose 1,7-bisphosphate <=> Sedoheptulose 7-phosphate. Sedoheptulose 1,7-bisphosphate + H2O <=> Sedoheptulose 7-phosphate + Orthophosphate (R01845, EC 3.1.3.11, 3.1.3.37). Catalysed by fructose-1,6-bisphosphatase II / sedoheptulose-1,7-bisphosphatase: glpX.
11) Sedoheptulose 7-phosphate + D-Glyceraldehyde 3-phosphate <=> D-Ribose 5-phosphate + D-Xylulose 5-phosphate. Reaction R01641 (tkt), as in step 3 of reaction sequence 1.
12) D-Ribose 5-phosphate <=> D-Ribulose 5-phosphate. Reaction R01056 (rpiA), as in step 5 of reaction sequence 1.
13) From the product of step 11: D-Xylulose 5-phosphate <=> D-Ribulose 5-phosphate. Reaction R01529.
14) D-Ribulose 5-phosphate <=> D-Ribulose 1,5-bisphosphate. Reaction R01523.

[Reaction sequence 6 (genes listed for only part of it)]
1) Acetyl-CoA <=> Pyruvate. Reaction R01196 or R10866.
2) Pyruvate <=> Phosphoenolpyruvate. Reaction R00206 (ppdK), as in step 2 of reaction sequence 4.
3) Phosphoenolpyruvate <=> Oxaloacetate. Reaction R00345.
- Alternative to steps 2-3: Pyruvate <=> Oxaloacetate. ATP + Pyruvate + HCO3- <=> ADP + Orthophosphate + Oxaloacetate (R00344, EC 6.4.1.1). Catalysed by pyruvate carboxylase: pyc (LHFGNBLO_001415).
4) Oxaloacetate <=> (S)-Malate. (S)-Malate + NAD+ <=> Oxaloacetate + NADH + H+ (R00342, EC 1.1.1.37). Catalysed by malate dehydrogenase: mdh (LHFGNBLO_001142).
5) (S)-Malate <=> Fumarate. (S)-Malate <=> Fumarate + H2O (R01082, EC 4.2.1.2). Catalysed by fumarate hydratase, class II: fumC (LHFGNBLO_004649).
6) Fumarate <=> Succinate. Quinone + Succinate <=> Hydroquinone + Fumarate (R02164, EC 1.3.5.1). Catalysed by succinate dehydrogenase flavoprotein subunit: sdhA (LHFGNBLO_001172); succinate dehydrogenase cytochrome b subunit: sdhC (LHFGNBLO_001170); succinate dehydrogenase membrane anchor subunit: sdhD (LHFGNBLO_001171).
7) Succinate <=> Succinyl-CoA. ATP + Succinate + CoA <=> ADP + Orthophosphate + Succinyl-CoA (R00405, EC 6.2.1.5). Catalysed by succinyl-CoA synthetase alpha subunit: sucD (LHFGNBLO_001145); succinyl-CoA synthetase beta subunit: sucC (LHFGNBLO_001143).
8) Succinyl-CoA <=> 2-Oxoglutarate. Reaction R01197.
9) 2-Oxoglutarate <=> Isocitrate. Isocitrate + NADP+ <=> 2-Oxoglutarate + CO2 + NADPH + H+ (R00267, EC 1.1.1.42). Catalysed by isocitrate dehydrogenase: LHFGNBLO_004247.
10) Isocitrate <=> cis-Aconitate. Isocitrate <=> cis-Aconitate + H2O (R01900, EC 4.2.1.3). Catalysed by aconitate hydratase A / 2-methylisocitrate dehydratase: acnA (LHFGNBLO_001121).
11) cis-Aconitate <=> Citrate. Citrate <=> cis-Aconitate + H2O (R01325, EC 4.2.1.3). Catalysed by aconitate hydratase A / 2-methylisocitrate dehydratase: acnA.
12) Citrate <=> (3S)-Citryl-CoA. Reaction R01322.
13) (3S)-Citryl-CoA <=> Oxaloacetate + Acetyl-CoA. Reaction R00354.

[Reaction sequence 7 (genes listed for only part of it)]
1) beta-D-Glucose 6-phosphate <=> D-Glucono-1,5-lactone 6-phosphate. Reaction R02736 or R10907.
2) D-Glucono-1,5-lactone 6-phosphate <=> 6-Phospho-D-gluconate. Reaction R02035 (pgl), as in step 2 of reaction sequence 2.
3) 6-Phospho-D-gluconate <=> D-Ribulose 5-phosphate. Reaction R01528 or R10221.
4) D-Ribulose 5-phosphate <=> D-Xylulose 5-phosphate. Reaction R01529.
5) From the product of step 3: D-Ribulose 5-phosphate <=> D-Ribose 5-phosphate. Reaction R01056 (rpiA), as in step 5 of reaction sequence 1.
6) D-Ribose 5-phosphate + D-Xylulose 5-phosphate <=> Sedoheptulose 7-phosphate + D-Glyceraldehyde 3-phosphate. Reaction R01641 (tkt), as in step 3 of reaction sequence 1.
7) Sedoheptulose 7-phosphate + D-Glyceraldehyde 3-phosphate <=> D-Erythrose 4-phosphate + D-Fructose 6-phosphate. Reaction R08575 (fsa), as in step 2 of reaction sequence 1.
8) D-Erythrose 4-phosphate + D-Xylulose 5-phosphate <=> D-Fructose 6-phosphate + D-Glyceraldehyde 3-phosphate. Reaction R01067 (tkt), as in step 1 of reaction sequence 1.
9) D-Fructose 6-phosphate <=> alpha-D-Glucose 6-phosphate. alpha-D-Glucose 6-phosphate <=> D-Fructose 6-phosphate (R13199, EC 5.3.1.9). Catalysed by glucose-6-phosphate isomerase: pgi (LHFGNBLO_000387).
10) alpha-D-Glucose 6-phosphate <=> beta-D-Glucose 6-phosphate (R02739, EC 5.3.1.9). Catalysed by glucose-6-phosphate isomerase: pgi.

[Further reactions]
- Acetyl-CoA <=> Malonyl-CoA. ATP + Acetyl-CoA + HCO3- <=> ADP + Orthophosphate + Malonyl-CoA (R00742, EC 6.4.1.2). Catalysed by acetyl-CoA carboxylase, biotin carboxylase subunit: accC (LHFGNBLO_003759); acetyl-CoA carboxylase carboxyl transferase subunit beta: accD (LHFGNBLO_000818); acetyl-CoA carboxylase biotin carboxyl carrier protein: accB (LHFGNBLO_003760).
- 3-Hydroxypropionyl-CoA <=> Propenoyl-CoA. 3-Hydroxypropionyl-CoA <=> Propenoyl-CoA + H2O (R03045, EC 4.2.1.17). Catalysed by enoyl-CoA hydratase: LHFGNBLO_000270; 3-hydroxyacyl-CoA dehydrogenase / enoyl-CoA hydratase / 3-hydroxybutyryl-CoA epimerase: LHFGNBLO_000235.
- Propanoyl-CoA <=> (S)-Methylmalonyl-CoA. ATP + Propanoyl-CoA + HCO3- <=> ADP + Orthophosphate + (S)-Methylmalonyl-CoA (R01859, EC 6.4.1.3). Catalysed by propionyl-CoA carboxylase alpha subunit: LHFGNBLO_003657.
- (S)-Methylmalonyl-CoA <=> (R)-Methylmalonyl-CoA. (R)-Methylmalonyl-CoA <=> (S)-Methylmalonyl-CoA (R02765, EC 5.1.99.1). Catalysed by methylmalonyl-CoA/ethylmalonyl-CoA epimerase: mce (LHFGNBLO_003296).
- (R)-Methylmalonyl-CoA <=> Succinyl-CoA (R00833, EC 5.4.99.2). Catalysed by methylmalonyl-CoA mutase: LHFGNBLO_006536.
- Crotonoyl-CoA <=> (S)-3-Hydroxybutanoyl-CoA. (S)-3-Hydroxybutanoyl-CoA <=> Crotonoyl-CoA + H2O (R03026, EC 4.2.1.17). Catalysed by enoyl-CoA hydratase: LHFGNBLO_000270; 3-hydroxyacyl-CoA dehydrogenase / enoyl-CoA hydratase / 3-hydroxybutyryl-CoA epimerase: LHFGNBLO_000235.
- (S)-3-Hydroxybutanoyl-CoA <=> Acetoacetyl-CoA. (S)-3-Hydroxybutanoyl-CoA + NAD+ <=> Acetoacetyl-CoA + NADH + H+ (R01975, EC 1.1.1.35). Catalysed by 3-hydroxyacyl-CoA dehydrogenase / enoyl-CoA hydratase / 3-hydroxybutyryl-CoA epimerase: LHFGNBLO_000235; 3-hydroxyacyl-CoA dehydrogenase: LHFGNBLO_001224.
- Acetoacetyl-CoA <=> Acetyl-CoA. 2 Acetyl-CoA <=> CoA + Acetoacetyl-CoA (R00238, EC 2.3.1.9). Catalysed by acetyl-CoA C-acetyltransferase: LHFGNBLO_000236.
- Catechol <=> 2-Hydroxymuconate semialdehyde. Catechol + Oxygen <=> 2-Hydroxymuconate semialdehyde (R00816, EC 1.13.11.2). Catalysed by catechol 2,3-dioxygenase: LHFGNBLO_004222.
- 2-Hydroxymuconate <=> gamma-Oxalocrotonate (R03966, EC 5.3.2.6). Catalysed by 4-oxalocrotonate tautomerase: LHFGNBLO_005151.
- 4-Methylcatechol <=> 2-Hydroxy-5-methyl-cis,cis-muconic semialdehyde. 4-Methylcatechol + Oxygen <=> 2-Hydroxy-5-methyl-cis,cis-muconic semialdehyde (R05295, EC 1.13.11.2). Catalysed by catechol 2,3-dioxygenase: LHFGNBLO_004222.
- 2-Hydroxy-5-methyl-cis,cis-muconate <=> 2-Oxo-5-methyl-cis-muconate (R05389, EC 5.3.2.6). Catalysed by 4-oxalocrotonate tautomerase: LHFGNBLO_005151.
- (2S)-Ethylmalonyl-CoA <=> (2R)-Ethylmalonyl-CoA (R09979, EC 5.1.99.1). Catalysed by methylmalonyl-CoA/ethylmalonyl-CoA epimerase: mce.
- Isocitrate <=> Oxalosuccinate. Isocitrate + NADP+ <=> Oxalosuccinate + NADPH + H+ (R01899, EC 1.1.1.42). Catalysed by isocitrate dehydrogenase: LHFGNBLO_004247.
- Oxalosuccinate <=> 2-Oxoglutarate. Oxalosuccinate <=> 2-Oxoglutarate + CO2 (R00268, EC 1.1.1.42). Catalysed by isocitrate dehydrogenase: LHFGNBLO_004247.
- 2-Oxoglutarate <=> L-Glutamate. L-Glutamate + NADP+ + H2O <=> 2-Oxoglutarate + Ammonia + NADPH + H+ (R00248, EC 1.4.1.13). Catalysed by glutamate synthase (NADPH) large chain: gltB (LHFGNBLO_002151), gltB (LHFGNBLO_006479).
- Glutarate <=> Glutaryl-CoA. Glutarate + Succinyl-CoA <=> Glutaryl-CoA + Succinate (R13035, EC 2.8.3.-). Catalysed by glutaryl-CoA transferase: LHFGNBLO_003094.
- Glutaryl-CoA <=> Crotonoyl-CoA. Glutaryl-CoA + Electron-transferring flavoprotein <=> Crotonoyl-CoA + Reduced electron-transferring flavoprotein + CO2 (R02488, EC 1.3.8.6). Catalysed by glutaryl-CoA dehydrogenase: LHFGNBLO_000125.
- Glycine <=> L-Serine. 5,10-Methylenetetrahydrofolate + Glycine + H2O <=> Tetrahydrofolate + L-Serine (R00945, EC 2.1.2.1). Catalysed by glycine hydroxymethyltransferase: LHFGNBLO_004667.
- L-Serine <=> Hydroxypyruvate. L-Serine + Glyoxylate <=> Hydroxypyruvate + Glycine (R00588, EC 2.6.1.45). Catalysed by alanine-glyoxylate transaminase / serine-glyoxylate transaminase / serine-pyruvate transaminase: LHFGNBLO_003311.
- 2-Phospho-D-glycerate <=> Phosphoenolpyruvate. 2-Phospho-D-glycerate <=> Phosphoenolpyruvate + H2O (R00658, EC 4.2.1.11). Catalysed by enolase 1/2/3: eno (LHFGNBLO_003908).
- (S)-Malate <=> L-Malyl-CoA. ATP + (S)-Malate + CoA <=> ADP + Orthophosphate + L-Malyl-CoA (R01256, EC 6.2.1.9). Catalysed by malate-CoA ligase subunit alpha: sucD (LHFGNBLO_003308).
- trans-Cinnamate <=> cis-3-(3-Carboxyethenyl)-3,5-cyclohexadiene-1,2-diol. trans-Cinnamate + Oxygen + NADH + H+ <=> cis-3-(3-Carboxyethenyl)-3,5-cyclohexadiene-1,2-diol + NAD+ (R06783, EC 1.14.12.19). Catalysed by 3-phenylpropionate/trans-cinnamate dioxygenase ferredoxin component: LHFGNBLO_002498.
- 5-Carboxy-2-pentenoyl-CoA <=> (3S)-3-Hydroxyadipyl-CoA. 5-Carboxy-2-pentenoyl-CoA + H2O <=> (3S)-3-Hydroxyadipyl-CoA (R06942, EC 4.2.1.17). Catalysed by enoyl-CoA hydratase: LHFGNBLO_000270; 3-hydroxyacyl-CoA dehydrogenase / enoyl-CoA hydratase / 3-hydroxybutyryl-CoA epimerase: LHFGNBLO_000235.
- (3S)-3-Hydroxyadipyl-CoA <=> 3-Oxoadipyl-CoA. (3S)-3-Hydroxyadipyl-CoA + NAD+ <=> 3-Oxoadipyl-CoA + NADH + H+ (R06941, EC 1.1.1.35). Catalysed by 3-hydroxyacyl-CoA dehydrogenase / enoyl-CoA hydratase / 3-hydroxybutyryl-CoA epimerase: LHFGNBLO_000235.
- 3-Oxoadipyl-CoA <=> Succinyl-CoA. Succinyl-CoA + Acetyl-CoA <=> CoA + 3-Oxoadipyl-CoA (R00829, EC 2.3.1.174). Catalysed by 3-oxoadipyl-CoA thiolase: pcaF (LHFGNBLO_003001).
- Acetate <=> Acetyl-CoA. ATP + Acetate + CoA <=> AMP + Diphosphate + Acetyl-CoA (R00235, EC 6.2.1.1). Catalysed by acetyl-CoA synthetase: acs (LHFGNBLO_001301).
- 10-Formyltetrahydrofolate <=> 5,10-Methenyltetrahydrofolate. 5,10-Methenyltetrahydrofolate + H2O <=> 10-Formyltetrahydrofolate + H+ (R01655, EC 3.5.4.9). Catalysed by methylenetetrahydrofolate dehydrogenase (NADP+) / methenyltetrahydrofolate cyclohydrolase: folD (LHFGNBLO_005912).
- 5,10-Methenyltetrahydrofolate <=> 5,10-Methylenetetrahydrofolate. 5,10-Methylenetetrahydrofolate + NADP+ <=> 5,10-Methenyltetrahydrofolate + NADPH (R01220, EC 1.5.1.5). Catalysed by methylenetetrahydrofolate dehydrogenase (NADP+) / methenyltetrahydrofolate cyclohydrolase: folD.
- Maleic acid <=> Fumarate (R01087, EC 5.2.1.1). Catalysed by maleate isomerase: LHFGNBLO_001012.
- (2R)-3-Sulfolactate <=> 3-Sulfopyruvate. (2R)-3-Sulfolactate + NAD+ <=> 3-Sulfopyruvate + NADH + H+ (R07136, EC 1.1.1.37). Catalysed by malate dehydrogenase: mdh.
- L-Aspartate <=> 4-Phospho-L-aspartate. ATP + L-Aspartate <=> ADP + 4-Phospho-L-aspartate (R00480, EC 2.7.2.4). Catalysed by aspartate kinase: LHFGNBLO_001806.
- D-Galacturonate <=> D-Tagaturonate (R01983, EC 5.3.1.12). Catalysed by glucuronate isomerase: uxaC (LHFGNBLO_001319).
- S,S-Dimethyl-beta-propiothetin <=> Dimethyl sulfide + Acrylic acid (R02574, EC 4.4.1.3). Catalysed by dimethylpropiothetin dethiomethylase: LHFGNBLO_003395.
- Sulfate <=> Adenylyl sulfate. ATP + Sulfate <=> Diphosphate + Adenylyl sulfate (R00529, EC 2.7.7.4). Catalysed by bifunctional enzyme CysN/CysC: cysN (LHFGNBLO_005345), cysN (LHFGNBLO_006535); sulfate adenylyltransferase subunit 2: cysD (LHFGNBLO_005346), cysD (LHFGNBLO_006534).
- Adenylyl sulfate <=> 3'-Phosphoadenylyl sulfate. ATP + Adenylyl sulfate <=> ADP + 3'-Phosphoadenylyl sulfate (R00509, EC 2.7.1.25). Catalysed by bifunctional enzyme CysN/CysC: cysN.
- 2-Oxo-2,3-dihydrofuran-5-acetate <=> 3-Oxoadipate. 2-Oxo-2,3-dihydrofuran-5-acetate + H2O <=> 3-Oxoadipate (R02991, EC 3.1.1.24). Catalysed by 3-oxoadipate enol-lactonase: pcaD (LHFGNBLO_002990).
- L-Aspartate 4-semialdehyde <=> L-Aspartate. L-Aspartate 4-semialdehyde + NAD+ + H2O <=> L-Aspartate + NADH + H+ (R09805, EC 1.2.1.-). Catalysed by aspartate-semialdehyde dehydrogenase: LHFGNBLO_002922.
- 3-(Methylthio)propanoate <=> 3-(Methylthio)propanoyl-CoA. ATP + 3-(Methylthio)propanoate + CoA <=> AMP + Diphosphate + 3-(Methylthio)propanoyl-CoA (R10820, EC 6.2.1.44). Catalysed by 3-(methylthio)propionyl---CoA ligase: LHFGNBLO_005377.
- Nitrite <=> Nitric oxide. Nitric oxide + H2O + Ferricytochrome c <=> Nitrite + Ferrocytochrome c + H+ (R00783, EC 1.7.2.1). Catalysed by nitrite reductase (NO-forming): nirK (LHFGNBLO_005716).
- Nitrite <=> Nitric oxide. Nitric oxide + H2O + Oxidized azurin <=> Nitrite + Reduced azurin + H+ (R00785, EC 1.7.2.1). Catalysed by nitrite reductase (NO-forming): nirK.
- (Z)-But-2-ene-1,2,3-tricarboxylate <=> (2S,3R)-3-Hydroxybutane-1,2,3-tricarboxylate. (2S,3R)-3-Hydroxybutane-1,2,3-tricarboxylate <=> (Z)-But-2-ene-1,2,3-tricarboxylate + H2O (R04425, EC 4.2.1.99). Catalysed by aconitate hydratase A / 2-methylisocitrate dehydratase: acnA.
- Acetaldehyde <=> Acetate. Acetaldehyde + NAD+ + H2O <=> Acetate + NADH + H+ (R00710, EC 1.2.1.3). Catalysed by aldehyde dehydrogenase (NAD+): LHFGNBLO_000650.
- Acetate <=> Acetyl-CoA. ATP + Acetate + CoA <=> ADP + Acetyl-CoA + Orthophosphate (R00229, EC 6.2.1.13). Catalysed by acetate---CoA ligase (ADP-forming): LHFGNBLO_006620.
- Acetaldehyde <=> Acetate. Acetaldehyde + NADP+ + H2O <=> Acetate + NADPH + H+ (R00711, EC 1.2.1.-). Catalysed by aldehyde dehydrogenase: LHFGNBLO_003870, LHFGNBLO_005688.
- Acetylene <=> Ethylene. Acetylene + Reduced ferredoxin + 2 H+ + ATP + H2O <=> Ethylene + Oxidized ferredoxin + ADP + Orthophosphate (R05496, EC 1.18.6.1). Catalysed by nitrogenase molybdenum-iron protein alpha chain: nifD (LHFGNBLO_006547); nitrogenase iron protein NifH: nifH (LHFGNBLO_006546).
- Glycolate <=> Glyoxylate. Glycolate + Oxygen <=> Glyoxylate + Hydrogen peroxide (R00475, EC 1.1.3.15). Catalysed by glycolate dehydrogenase iron-sulfur subunit: glcF (LHFGNBLO_005779).
- Glycolate <=> Glyoxylate. Glycolate + Acceptor <=> Glyoxylate + Reduced acceptor (R00476, EC 1.1.99.14). Catalysed by glycolate dehydrogenase iron-sulfur subunit: glcF.
- (S)-Malate <=> Glyoxylate. (S)-Malate + CoA <=> Acetyl-CoA + H2O + Glyoxylate (R00472, EC 2.3.3.9). Catalysed by malate synthase: LHFGNBLO_000920.
- Pyruvate <=> Phosphoenolpyruvate. ATP + Pyruvate <=> ADP + Phosphoenolpyruvate (R00200, EC 2.7.1.40). Catalysed by pyruvate kinase: pyk (LHFGNBLO_001518).
- Phosphoenolpyruvate <=> 3-Phosphonopyruvate (R00661, EC 5.4.2.9). Catalysed by phosphoenolpyruvate phosphomutase: aepX (LHFGNBLO_006275).
- Pyruvate <=> Acetyl-CoA. Pyruvate + CoA + NAD+ <=> Acetyl-CoA + CO2 + NADH + H+ (R00209, EC 1.2.1.104). Catalysed by pyruvate dehydrogenase E1 component subunit alpha: pdhA (LHFGNBLO_003910); pyruvate dehydrogenase E1 component subunit beta: LHFGNBLO_003911; dihydrolipoyl dehydrogenase: lpdA (LHFGNBLO_001050), lpdA (LHFGNBLO_001151).
- L-Glutamate <=> L-Glutamine. 2 L-Glutamate + NADP+ <=> L-Glutamine + 2-Oxoglutarate + NADPH + H+ (R00114, EC 1.4.1.13). Catalysed by glutamate synthase (NADPH) large chain: gltB.
- 2-Oxoglutarate <=> Succinyl-CoA. 2-Oxoglutarate + CoA + NAD+ <=> Succinyl-CoA + CO2 + NADH + H+ (R08549, EC 1.2.1.105). Catalysed by dihydrolipoyl dehydrogenase: lpdA; 2-oxoglutarate dehydrogenase E2 component (dihydrolipoamide succinyltransferase): odhB (LHFGNBLO_001147).
- L-Glutamate <=> L-Glutamyl-tRNA(Glu). tRNA(Glu) + L-Glutamate + ATP <=> L-Glutamyl-tRNA(Glu) + Diphosphate + AMP (R05578, EC 6.1.1.17). Catalysed by glutamyl-tRNA synthetase: gltX (LHFGNBLO_004037), gltX (LHFGNBLO_004180).
- 5-Aminolevulinate <=> Porphobilinogen. 2 5-Aminolevulinate <=> Porphobilinogen + 2 H2O (R00036, EC 4.2.1.24). Catalysed by porphobilinogen synthase: hemB (LHFGNBLO_004368).
- Porphobilinogen <=> Hydroxymethylbilane. 4 Porphobilinogen + H2O <=> Hydroxymethylbilane + 4 Ammonia (R00084, EC 2.5.1.61). Catalysed by hydroxymethylbilane synthase: hemC (LHFGNBLO_001204).
- Uroporphyrinogen III <=> Precorrin 2. 2 S-Adenosyl-L-methionine + Uroporphyrinogen III <=> 2 S-Adenosyl-L-homocysteine + Precorrin 2 (R03194, EC 2.1.1.107). Catalysed by uroporphyrin-III C-methyltransferase / precorrin-2 dehydrogenase / sirohydrochlorin ferrochelatase: cysG (LHFGNBLO_001949); uroporphyrin-III C-methyltransferase: cobA (LHFGNBLO_003264).
- Precorrin 2 <=> Sirohydrochlorin. Precorrin 2 + NAD+ <=> Sirohydrochlorin + NADH + H+ (R03947, EC 1.3.1.76). Catalysed by uroporphyrin-III C-methyltransferase / precorrin-2 dehydrogenase / sirohydrochlorin ferrochelatase: cysG.
- Isocitrate <=> Glyoxylate. Isocitrate <=> Succinate + Glyoxylate (R00479, EC 4.1.3.1). Catalysed by isocitrate/methylisocitrate lyase: aceA (LHFGNBLO_005898).
- 3-Phospho-D-glycerate <=> 3-Phosphonooxypyruvate. 3-Phospho-D-glycerate + NAD+ <=> 3-Phosphonooxypyruvate + NADH + H+ (R01513, EC 1.1.1.95). Catalysed by D-3-phosphoglycerate dehydrogenase / 2-oxoglutarate reductase: serA (LHFGNBLO_001479), LHFGNBLO_001880.
- D-Ribose 5-phosphate <=> 5-Phospho-alpha-D-ribose 1-diphosphate. ATP + D-Ribose 5-phosphate <=> AMP + 5-Phospho-alpha-D-ribose 1-diphosphate (R01049, EC 2.7.6.1). Catalysed by ribose-phosphate pyrophosphokinase: LHFGNBLO_002504.

The pathway described above: Microbial metabolism in diverse environments - Mesorhizobium sp. AR10
KEGG pathway mesu01120
Class: Pathway map
